D-Glutamine and D-glutamate metabolism in Achromobacter
Subsystem of Bordetella_SEED_model (cristalzucsd/Achromobacter_xylosoxidans), a genome-scale metabolic model of Achromobacter. It holds 4 reactions and 5 genes.
The model file names no subsystems; reactions are grouped by the subsystem or pathway that their identifiers have in BiGG, VMH, KEGG or MetaCyc, so a group may be only a fragment of its pathway.

reaction | equation | compartment | EC | gene rule | PMID
glutamate racemase | L-Glutamate <-> D-Glutamate | cytosol_0 | 5.1.1.3 | fig or 222.273.peg.4986 or fig or 222.273.peg.5862 | -
D glutamate hydro lyase cyclizing 5 oxo D proline forming | D-Glutamate <-> H2O + 5-Oxo-D-proline | cytosol_0 | 4.2.1.48 | fig or 222.273.peg.3713 or fig or 222.273.peg.1559 | -
UDP N acetylmuramoyl L alanine D glutamate ligaseADP forming | ATP + D-Glutamate + UDP-N-acetylmuramoyl-L-alanine -> H+ + ADP + Phosphate + UDP-N-acetylmuramoyl-L-alanyl-D-glutamate | cytosol_0 | 6.3.2.9 | unknown gene | -
UDP N acetylmuramate L alanine ligase ADP forming | ATP + L-Alanine + UDP-MurNAc -> H+ + ADP + Phosphate + UDP-N-acetylmuramoyl-L-alanine | cytosol_0 | 6.3.2.8 | unknown gene | -

Genes: fig, 222.273.peg.3713, 222.273.peg.1559, 222.273.peg.4986, 222.273.peg.5862